GCA_036503815.1 (dienerlab/2026_strain_course): pyrimidine deoxyribonucleosides degradation
Organism: an organism or community that the file does not name
13 reactions and 6 genes.

1. thymidine:phosphate deoxy-alpha-D-ribosyltransferase (rxn01146_c0), EC 2.4.2.2, 2.4.2.4
   Phosphate + Thymidine <=> Thymine + deoxyribose-1-phosphate  (cytosol)
   Genes: AP027764_1_3846

2. Deoxyguanosine:orthophosphate ribosyltransferase (rxn01446_c0), EC 2.4.2.2, 2.4.2.4
   Phosphate + Deoxyguanosine <=> Guanine + deoxyribose-1-phosphate  (cytosol)
   Genes: AP027764_1_1219 or AP027764_1_1406 or AP027764_1_3844 or AP027764_1_3846

3. deoxyuridine:orthophosphate 2-deoxy-D-ribosyltransferase (rxn01799_c0), EC 2.4.2.2, 2.4.2.4
   Phosphate + Deoxyuridine <=> Uracil + deoxyribose-1-phosphate  (cytosol)
   Genes: AP027764_1_1219 or AP027764_1_1406 or AP027764_1_3844 or AP027764_1_3846

4. Uridine:phosphate alpha-D-ribosyltransferase (rxn01366_c0), EC 2.4.2.2, 2.4.2.4
   Phosphate + Uridine <=> Uracil + Ribose 1-phosphate  (cytosol)
   Genes: AP027764_1_3846 or AP027764_1_4433

5. Cytidine:orthophosphate alpha-D-ribosyltransferase (rxn01648_c0), EC 2.4.2.2, 2.4.2.4
   Phosphate + Cytidine <=> Cytosine + Ribose 1-phosphate  (cytosol)
   Genes: AP027764_1_3846 or AP027764_1_4433

6. 5-fluorouridine:phosphate alpha-D-ribosyltransferase (rxn11757_c0), EC 2.4.2.3, 2.4.2.2
   Ribose 1-phosphate + 5-FU <=> Phosphate + 5-Fluorouridine  (cytosol)
   Genes: AP027764_1_3846 or AP027764_1_4433

7. Deoxyinosine:orthophosphate ribosyltransferase (rxn01985_c0), EC 2.4.2.2, 2.4.2.4
   Phosphate + Deoxyinosine <=> HYXN + deoxyribose-1-phosphate  (cytosol)
   Genes: AP027764_1_1219 or AP027764_1_1406 or AP027764_1_3844 or AP027764_1_3846

8. 5-fluorodeoxyuridine:phosphate deoxy-alpha-D-ribosyltransferase (rxn11758_c0), EC 2.4.2.2, 2.4.2.4
   deoxyribose-1-phosphate + 5-FU <=> Phosphate + Floxuridine  (cytosol)
   Genes: AP027764_1_3846

9. Cytidine aminohydrolase (rxn01368_c0), EC 3.5.4.5
   H2O + H+ + Cytidine => NH3 + Uridine  (cytosol)
   Genes: AP027764_1_1648

10. Pyrimidine-nucleoside:orthophosphate alpha-D-ribosyltransferase (rxn01650_c0), EC 2.4.2.2, 2.4.2.4
   Phosphate + N-D-Ribosylpyrimidine => H+ + Ribose 1-phosphate + Pyrimidine  (cytosol)
   Genes: AP027764_1_3846 or AP027764_1_4433

11. Deoxycytidine aminohydrolase (rxn01800_c0), EC 3.5.4.5
   H2O + H+ + Deoxycytidine => NH3 + Deoxyuridine  (cytosol)
   Genes: AP027764_1_1648

12. 5'-deoxy-5-fluorocytidine aminohydrolase (rxn11749_c0), EC 3.5.4.5
   H2O + H+ + 5'-Deoxy-5-fluorocytidine => NH3 + Doxifluridine  (cytosol)
   Genes: AP027764_1_1648

13. 5'-deoxy-5-fluorouridine:phosphate deoxy-alpha-D-ribosyltransferase (rxn11750_c0), EC 2.4.2.2, 2.4.2.4
   Phosphate + Doxifluridine <=> 5-FU + 5-Deoxyribose-1-phosphate  (cytosol)
   Genes: AP027764_1_3846

Genes: AP027764_1_3846, AP027764_1_4433, AP027764_1_1648, AP027764_1_1219, AP027764_1_1406, AP027764_1_3844